AGORA2 Bacillus cereus ATCC 14579: Aminobenzoate degradation
Organism: Bacillus cereus ATCC 14579
5 reactions and 17 genes.

1. 4 hydroxybenzoate carboxy lyase phenol forming (4HBZCL)
   4-hydroxybenzoate + H+ ⇌ CO2 + Phenol  (cytosol)
   Genes: BC4335 or NP_834047.1

2. Aryl dialkyl phosphate hydrolase (ADAPH)
   Aryl dialkyl phosphate + H2O ⇌ Dialkyl phosphate + H+ + Phenol  (cytosol)
   Genes: NP_831108.1 or BC1326

3. 4-Nitrophenyl phosphate phosphohydrolase (4NTPPH2), EC 3.1.3.1, 3.1.3.2, 3.1.3.41
   4-nitrophenyl phosphate(2-) + H2O → H+ + phosphate + 4-Hydroxynitrobenzene, p-Nitrophenol  (cytosol)
   Genes: NP_834055.1 or BC4343 or NP_834710.1 or BC2986 or NP_830921.1 or NP_834696.1 or NP_832732.1 or NP_831801.1 or NP_830618.1 or NP_834528.1 or NP_830297.1

4. Acylamide aminohydrolase (BZAMAH), EC 3.5.1.4
   Benzamide + H2O → benzoate + Ammonium  (cytosol)
   Genes: BC4034

5. Digallate acylhydrolase (DGLTAH)
   Digallate + H2O ⇌ 2 Gallate + H+  (cytosol)
   Genes: NP_833051.1